Citrate cycle (TCA cycle) in [Ruminococcus] lactaris (metagenomic species pangenome msp_0250)
Subsystem of Gut microbiome atlas model msp_0250, a genome-scale metabolic model of [Ruminococcus] lactaris (metagenomic species pangenome msp_0250). It holds 11 reactions.
The model file names no subsystems; reactions are grouped by the subsystem or pathway that their identifiers have in BiGG, VMH, KEGG or MetaCyc, so a group may be only a fragment of its pathway.

reaction | equation | compartment | EC | gene rule | PMID
Oxalosuccinate:NADP+ oxidoreductase (decarboxylating) | H+ + Oxalosuccinate → CO2 + 2-Oxoglutarate | cytosol | 1.1.1.42 | - | -
2-oxoglutarate:ferredoxin oxidoreductase (decarboxylating) | CoA + 2-Oxoglutarate + 2 Oxidizedferredoxin → CO2 + 2 H+ + Succinyl-CoA + 2 Reducedferredoxin | cytosol | 1.2.7.3 | - | -
Succinate:CoA ligase (ADP-forming) | ATP + CoA + Succinate ⇌ ADP + Phosphate + Succinyl-CoA | cytosol | 6.2.1.4, 6.2.1.5 | - | -
(S)-malate:NAD+ oxidoreductase | NAD + L-Malate ⇌ NADH + Oxaloacetate + H+ | cytosol | 1.1.1.37 | - | -
Pyruvate:carbon-dioxide ligase (ADP-forming) | ATP + Pyruvate + H2CO3 ⇌ ADP + Phosphate + Oxaloacetate + H+ | cytosol | 6.4.1.1 | - | -
Citrate oxaloacetate-lyase ((pro-3S)-CH2COO- -> acetyl-CoA) | H2O + Acetyl-CoA + Oxaloacetate → CoA + H+ + Citrate | cytosol | 2.3.3.1, 2.3.3.3, 4.1.3.7 | - | -
citrate hydro-lyase | Citrate ⇌ H2O + cis-Aconitate | cytosol | 4.2.1.3, 4.2.1.4 | - | -
isocitrate hydro-lyase | Isocitrate ⇌ H2O + cis-Aconitate | cytosol | 4.2.1.3 | - | -
(S)-Malate hydro-lyase | L-Malate ⇌ H2O + Fumarate | cytosol | 4.2.1.2 | - | -
Succinate:ubiquinone oxidoreductase | Succinate + Q ⇌ Fumarate + QH2 | cytosol | 1.3.5.1 | - | -
Isocitrate:NADP+ oxidoreductase (decarboxylating) | NADPH + H+ + Oxalosuccinate → NADP + Isocitrate | cytosol | 1.1.1.42 | - | -